One subsystem of R_intestinalis (behzadk/ParaGEM), a genome-scale metabolic model of an organism or community that the file does not name: 113 reactions and 16 genes.
The model file names no subsystems; reactions are grouped by the subsystem or pathway that their identifiers have in BiGG, VMH, KEGG or MetaCyc, so a group may be only a fragment of its pathway.

reaction | equation | compartment | EC | gene rule | PMID
2-acyl-glycerophospho-ethanolamine acyltransferase (n-C12:0) | 2-Acyl-sn-glycero-3-phosphoethanolamine (n-C12:0) + ATP + Dodecanoate (n-C12:0) => AMP + Phosphatidylethanolamine (didodecanoyl, n-C12:0) + Diphosphate | cytosol | - | - | -
2-acyl-glycerophospho-ethanolamine acyltransferase (n-C14:0) | 2-Acyl-sn-glycero-3-phosphoethanolamine (n-C14:0) + ATP + Tetradecanoate (n-C14:0) => AMP + Phosphatidylethanolamine (ditetradecanoyl, n-C14:0) + Diphosphate | cytosol | - | - | -
2-acyl-glycerophospho-ethanolamine acyltransferase (n-C14:1) | 2-Acyl-sn-glycero-3-phosphoethanolamine (n-C14:1) + ATP + Tetradecenoate (n-C14:1) => AMP + Phosphatidylethanolamine (ditetradec-7-enoyl, n-C14:1) + Diphosphate | cytosol | - | - | -
Acyl-(acyl carrier protein):phosphate acyltransferase (C14:1) | H+ + Phosphate + Cis-tetradec-7-enoyl-[acyl-carrier protein] (n-C14:1) => Acyl carrier protein + Tetradecanoyl-phosphate (n-C14:1) | cytosol | - | - | -
Acyl-phosphate:glycerol-3-phosphate acyltransferase (C14:1) | Glycerol 3-phosphate + Tetradecanoyl-phosphate (n-C14:1) => 1-tetradec-7-enoyl-sn-glycerol 3-phosphate + H+ + Phosphate | cytosol | - | EEU99126_1 | -
1-tetradec-7-enoyl-sn-glycerol 3-phosphate O-acyltransferase (n-C14:1) | 1-tetradec-7-enoyl-sn-glycerol 3-phosphate + Cis-tetradec-7-enoyl-[acyl-carrier protein] (n-C14:1) => Acyl carrier protein + 1,2-ditetradec-7-enoyl-sn-glycerol 3-phosphate | cytosol | 2.3.1.51 | - | -
CDP-diacylglycerol synthetase (n-C14:1) | CTP + H+ + 1,2-ditetradec-7-enoyl-sn-glycerol 3-phosphate => CDP-1,2-ditetradec-7-enoylglycerol + Diphosphate | cytosol | 2.7.7.41 | EEU99280_1 | -
Phosphatidylglycerol synthase (n-C14:1) | CDP-1,2-ditetradec-7-enoylglycerol + Glycerol 3-phosphate => CMP + H+ + Phosphatidylglycerophosphate (ditetradec-7-enoyl, n-C14:1) | cytosol | - | EEU99711_1 | -
Phosphatidylglycerol phosphate phosphatase (n-C14:1) | H2O + Phosphatidylglycerophosphate (ditetradec-7-enoyl, n-C14:1) => Phosphatidylglycerol (ditetradec-7-enoyl, n-C14:1) + Phosphate | cytosol | - | - | -
Acyl-(acyl carrier protein):phosphate acyltransferase (C16:1) | H+ + Cis-hexadec-9-enoyl-[acyl-carrier protein] (n-C16:1) + Phosphate => Acyl carrier protein + Hexadecanoyl-phosphate (n-C16:1) | cytosol | - | - | -
Acyl-phosphate:glycerol-3-phosphate acyltransferase (C16:1) | Glycerol 3-phosphate + Hexadecanoyl-phosphate (n-C16:1) => 1-hexadec-9-enoyl-sn-glycerol 3-phosphate + H+ + Phosphate | cytosol | - | EEU99126_1 | -
1-hexadec-7-enoyl-sn-glycerol 3-phosphate O-acyltransferase (n-C16:1) | 1-hexadec-9-enoyl-sn-glycerol 3-phosphate + Cis-hexadec-9-enoyl-[acyl-carrier protein] (n-C16:1) => Acyl carrier protein + 1,2-dihexadec-9-enoyl-sn-glycerol 3-phosphate | cytosol | 2.3.1.51 | EEV01851_1 | -
CDP-diacylglycerol synthetase (n-C16:1) | CTP + H+ + 1,2-dihexadec-9-enoyl-sn-glycerol 3-phosphate => CDP-1,2-dihexadec-9-enoylglycerol + Diphosphate | cytosol | 2.7.7.41 | EEU99280_1 or EEV00101_1 | -
Phosphatidylglycerol synthase (n-C16:1) | CDP-1,2-dihexadec-9-enoylglycerol + Glycerol 3-phosphate => CMP + H+ + Phosphatidylglycerophosphate (dihexadec-9-enoyl, n-C16:1) | cytosol | 2.7.8.5 | EEU99711_1 or EEV02201_1 | -
Phosphatidylglycerol phosphate phosphatase (n-C16:1) | H2O + Phosphatidylglycerophosphate (dihexadec-9-enoyl, n-C16:1) => Phosphatidylglycerol (dihexadec-9-enoyl, n-C16:1) + Phosphate | cytosol | 3.1.3.27 | - | -
Phosphatidylserine syntase (n-C16:1) | CDP-1,2-dihexadec-9-enoylglycerol + L-Serine => CMP + H+ + Phosphatidylserine (dihexadec-9-enoyl, n-C16:1) | cytosol | 2.7.8.8 | - | -
Phosphatidylserine decarboxylase (n-C16:1) | H+ + Phosphatidylserine (dihexadec-9-enoyl, n-C16:1) => CO2 + Phosphatidylethanolamine (dihexadec-9enoyl, n-C16:1) | cytosol | 4.1.1.65 | - | -
Acylphosphatase (C16:1) | H2O + Hexadecanoyl-phosphate (n-C16:1) => 2 H+ + Hexadecenoate (n-C16:1) + Phosphate | cytosol | - | EEU99481_1 | -
Acyl-(acyl carrier protein):phosphate acyltransferase (C18:1) | H+ + Cis-octadec-11-enoyl-[acyl-carrier protein] (n-C18:1) + Phosphate => Acyl carrier protein + Octadecanoyl-phosphate (n-C18:1) | cytosol | - | - | -
Acyl-phosphate:glycerol-3-phosphate acyltransferase (C18:1) | Glycerol 3-phosphate + Octadecanoyl-phosphate (n-C18:1) => 1-octadec-11-enoyl-sn-glycerol 3-phosphate + H+ + Phosphate | cytosol | - | EEU99126_1 | -
1-octadec-7-enoyl-sn-glycerol 3-phosphate O-acyltransferase (n-C18:1) | 1-octadec-11-enoyl-sn-glycerol 3-phosphate + Cis-octadec-11-enoyl-[acyl-carrier protein] (n-C18:1) => Acyl carrier protein + 1,2-dioctadec-11-enoyl-sn-glycerol 3-phosphate | cytosol | 2.3.1.51 | EEV01851_1 | -
CDP-diacylglycerol synthetase (n-C18:1) | CTP + H+ + 1,2-dioctadec-11-enoyl-sn-glycerol 3-phosphate => CDP-1,2-dioctadec-11-enoylglycerol + Diphosphate | cytosol | 2.7.7.41 | EEU99280_1 or EEV00101_1 | -
Phosphatidylglycerol synthase (n-C18:1) | CDP-1,2-dioctadec-11-enoylglycerol + Glycerol 3-phosphate => CMP + H+ + Phosphatidylglycerophosphate (dioctadec-11-enoyl, n-C18:1) | cytosol | 2.7.8.5 | EEU99711_1 or EEV02201_1 | -
Phosphatidylglycerol phosphate phosphatase (n-C18:1) | H2O + Phosphatidylglycerophosphate (dioctadec-11-enoyl, n-C18:1) => Phosphatidylglycerol (dioctadec-11-enoyl, n-C18:1) + Phosphate | cytosol | 3.1.3.27 | - | -
Acylphosphatase (C18:1) | H2O + Octadecanoyl-phosphate (n-C18:1) => 2 H+ + Octadecenoate (n-C18:1) + Phosphate | cytosol | - | EEU99481_1 | -
2-acyl-glycerophospho-ethanolamine acyltransferase (n-C18:1) | 2-Acyl-sn-glycero-3-phosphoethanolamine (n-C18:1) + ATP + Octadecenoate (n-C18:1) => AMP + Phosphatidylethanolamine (dioctadec-11-enoyl, n-C18:1) + Diphosphate | cytosol | - | - | -
Aldose reductase (acetol) | Acetol + H+ + Nicotinamide adenine dinucleotide - reduced => (R)-Propane-1,2-diol + Nicotinamide adenine dinucleotide | cytosol | - | - | -
Diacylglycerol kinase (n-C12:0) | 1,2-Diacyl-sn-glycerol (didodecanoyl, n-C12:0) + ATP => ADP + H+ + 1,2-didodecanoyl-sn-glycerol 3-phosphate | cytosol | - | EEV02006_1 | -
CDP-diacylglycerol synthetase (n-C12:0) | CTP + H+ + 1,2-didodecanoyl-sn-glycerol 3-phosphate => CDP-1,2-didodecanoylglycerol + Diphosphate | cytosol | 2.7.7.41 | EEU99280_1 or EEV00101_1 | -
Phosphatidylglycerol synthase (n-C12:0) | CDP-1,2-didodecanoylglycerol + Glycerol 3-phosphate => CMP + H+ + Phosphatidylglycerophosphate (didodecanoyl, n-C12:0) | cytosol | 2.7.8.5 | EEU99711_1 or EEV02201_1 | -
Phosphatidylglycerol phosphate phosphatase (n-C14:0) | H2O + Phosphatidylglycerophosphate (didodecanoyl, n-C12:0) => Phosphatidylglycerol (didodecanoyl, n-C12:0) + Phosphate | cytosol | 3.1.3.27 | - | -
Diacylglycerol kinase (n-C14:1) | 1,2-Diacyl-sn-glycerol (ditetradec-7-enoyl, n-C14:1) + ATP => ADP + H+ + 1,2-ditetradec-7-enoyl-sn-glycerol 3-phosphate | cytosol | - | EEV02006_1 | -
Diacylglycerol kinase (n-C16:0) | 1,2-Diacyl-sn-glycerol (dihexadecanoyl, n-C16:0) + ATP => ADP + H+ + 1,2-dihexadecanoyl-sn-glycerol 3-phosphate | cytosol | 2.7.1.107 | EEV02006_1 | -
CDP-diacylglycerol synthetase (n-C16:0) | CTP + H+ + 1,2-dihexadecanoyl-sn-glycerol 3-phosphate => CDP-1,2-dihexadecanoylglycerol + Diphosphate | cytosol | 2.7.7.41 | EEU99280_1 or EEV00101_1 | -
CDPPT160 | CDP-1,2-dihexadecanoylglycerol + Myo-Inositol => CMP + H+ + Phosphatidyl 1D myo inositol | cytosol | - | - | -
Phosphatidylglycerol synthase (n-C16:0) | CDP-1,2-dihexadecanoylglycerol + Glycerol 3-phosphate => CMP + H+ + Phosphatidylglycerophosphate (dihexadecanoyl, n-C16:0) | cytosol | 2.7.8.5 | EEU99711_1 or EEV02201_1 | -
Phosphatidylglycerol phosphate phosphatase (n-C16:0) | H2O + Phosphatidylglycerophosphate (dihexadecanoyl, n-C16:0) => Phosphatidylglycerol (dihexadecanoyl, n-C16:0) + Phosphate | cytosol | 3.1.3.27 | - | -
Phosphatidylserine syntase (n-C16:0) | CDP-1,2-dihexadecanoylglycerol + L-Serine => CMP + H+ + Phosphatidylserine (dihexadecanoyl, n-C16:0) | cytosol | 2.7.8.8 | - | -
Phosphatidylserine decarboxylase (n-C16:0) | H+ + Phosphatidylserine (dihexadecanoyl, n-C16:0) => CO2 + Phosphatidylethanolamine (dihexadecanoyl, n-C16:0) | cytosol | 4.1.1.65 | - | -
Diacylglycerol kinase (n-C16:1) | 1,2-Diacyl-sn-glycerol (dihexadec-9-enoyl, n-C16:1) + ATP => ADP + H+ + 1,2-dihexadec-9-enoyl-sn-glycerol 3-phosphate | cytosol | - | EEV02006_1 | -
Diacylglycerol kinase (n-C18:1) | 1,2-Diacyl-sn-glycerol (dioctadec-11-enoyl, n-C18:1) + ATP => ADP + H+ + 1,2-dioctadec-11-enoyl-sn-glycerol 3-phosphate | cytosol | - | EEV02006_1 | -
Lysophospholipase L2 (2-acylglycerophosphotidate, n-C18:1) | 2-octadec-11-enoyl-sn-glycerol 3-phosphate + H2O => Glycerol 3-phosphate + 2 H+ + Octadecenoate (n-C18:1) | cytosol | - | EEV01120_1 | -
Glycerol-3-phosphate acyltransferase (C12:0) | Dodecanoyl-ACP (n-C12:0ACP) + Glycerol 3-phosphate => 1-dodecanoyl-sn-glycerol 3-phosphate + Acyl carrier protein | cytosol | 2.3.1.15 | EEU99648_1 | -
1-tetradecanoyl-sn-glycerol 3-phosphate O-acyltransferase (n-C12:0) | 1-dodecanoyl-sn-glycerol 3-phosphate + Dodecanoyl-ACP (n-C12:0ACP) => Acyl carrier protein + 1,2-didodecanoyl-sn-glycerol 3-phosphate | cytosol | 2.3.1.51 | EEV01851_1 | -
Glycerol-3-phosphate acyltransferase (C14:0) | Glycerol 3-phosphate + Myristoyl-ACP (n-C14:0ACP) => 1-tetradecanoyl-sn-glycerol 3-phosphate + Acyl carrier protein | cytosol | 2.3.1.15 | EEU99648_1 | -
1-tetradecanoyl-sn-glycerol 3-phosphate O-acyltransferase (n-C14:0) | 1-tetradecanoyl-sn-glycerol 3-phosphate + Myristoyl-ACP (n-C14:0ACP) => Acyl carrier protein + 1,2-ditetradecanoyl-sn-glycerol 3-phosphate | cytosol | 2.3.1.51 | EEV01851_1 | -
CDP-diacylglycerol synthetase (n-C14:0) | CTP + H+ + 1,2-ditetradecanoyl-sn-glycerol 3-phosphate => CDP-1,2-ditetradecanoylglycerol + Diphosphate | cytosol | 2.7.7.41 | EEU99280_1 or EEV00101_1 | -
Phosphatidylglycerol synthase (n-C14:0) | CDP-1,2-ditetradecanoylglycerol + Glycerol 3-phosphate => CMP + H+ + Phosphatidylglycerophosphate (ditetradecanoyl, n-C14:0) | cytosol | - | EEU99711_1 or EEV02201_1 | -
Phosphatidylglycerol phosphate phosphatase (n-C14:0) | H2O + Phosphatidylglycerophosphate (ditetradecanoyl, n-C14:0) => Phosphatidylglycerol (ditetradecanoyl, n-C14:0) + Phosphate | cytosol | - | - | -
Glycerol-3-phosphate acyltransferase (C16:0) | Glycerol 3-phosphate + Palmitoyl-ACP (n-C16:0ACP) => 1-hexadecanoyl-sn-glycerol 3-phosphate + Acyl carrier protein | cytosol | 2.3.1.15 | EEU99648_1 | -
1-hexadecanoyl-sn-glycerol 3-phosphate O-acyltransferase (n-C16:0) | 1-hexadecanoyl-sn-glycerol 3-phosphate + Palmitoyl-ACP (n-C16:0ACP) => Acyl carrier protein + 1,2-dihexadecanoyl-sn-glycerol 3-phosphate | cytosol | 2.3.1.51 | EEU99848_1 or EEV01851_1 | -
Glycerol-3-phosphate acyltransferase (C16:1) | Glycerol 3-phosphate + Cis-hexadec-9-enoyl-[acyl-carrier protein] (n-C16:1) => 1-hexadec-9-enoyl-sn-glycerol 3-phosphate + Acyl carrier protein | cytosol | 2.3.1.15 | EEU99648_1 | -
Glycerol-3-phosphate acyltransferase (C18:0) | Glycerol 3-phosphate + Octadecanoyl-ACP (n-C18:0ACP) => 1-octadecanoyl-sn-glycerol 3-phosphate + Acyl carrier protein | cytosol | 2.3.1.15 | EEU99648_1 | -
1-octadecanoyl-sn-glycerol 3-phosphate O-acyltransferase (n-C18:0) | 1-octadecanoyl-sn-glycerol 3-phosphate + Octadecanoyl-ACP (n-C18:0ACP) => Acyl carrier protein + 1,2-dioctadecanoyl-sn-glycerol 3-phosphate | cytosol | 2.3.1.51 | EEV01851_1 | -
CDP-diacylglycerol synthetase (n-C18:0) | CTP + H+ + 1,2-dioctadecanoyl-sn-glycerol 3-phosphate => CDP-1,2-dioctadecanoylglycerol + Diphosphate | cytosol | 2.7.7.41 | EEU99280_1 or EEV00101_1 | -
Phosphatidylglycerol synthase (n-C18:0) | CDP-1,2-dioctadecanoylglycerol + Glycerol 3-phosphate => CMP + H+ + Phosphatidylglycerophosphate (dioctadecanoyl, n-C18:0) | cytosol | 2.7.8.5 | EEU99711_1 or EEV02201_1 | -
Phosphatidylglycerol phosphate phosphatase (n-C18:0) | H2O + Phosphatidylglycerophosphate (dioctadecanoyl, n-C18:0) => Phosphatidylglycerol (dioctadecanoyl, n-C18:0) + Phosphate | cytosol | 3.1.3.27 | - | -
Phosphatidylserine syntase (n-C18:0) | CDP-1,2-dioctadecanoylglycerol + L-Serine => CMP + H+ + Phosphatidylserine (dioctadecanoyl, n-C18:0) | cytosol | 2.7.8.8 | - | -
Phosphatidylserine decarboxylase (n-C18:0) | H+ + Phosphatidylserine (dioctadecanoyl, n-C18:0) => CO2 + Phosphatidylethanolamine (dioctadecanoyl, n-C18:0) | cytosol | 4.1.1.65 | - | -
Glycerol-3-phosphate acyltransferase (C18:1) | Glycerol 3-phosphate + Cis-octadec-11-enoyl-[acyl-carrier protein] (n-C18:1) => 1-octadec-11-enoyl-sn-glycerol 3-phosphate + Acyl carrier protein | cytosol | 2.3.1.15 | EEU99648_1 | -
Glycerol-3-phosphate dehydrogenase (NAD) | Glycerol 3-phosphate + Nicotinamide adenine dinucleotide <=> Dihydroxyacetone phosphate + H+ + Nicotinamide adenine dinucleotide - reduced | cytosol | 1.1.1.94 | EEU99124_1 or EEV01064_1 | -
Lysophospholipase L2 (2-acylglycerophosphoethanolamine, n-C16:0) | 2-Acyl-sn-glycero-3-phosphoethanolamine (n-C16:0) + H2O => Sn-Glycero-3-phosphoethanolamine + H+ + Hexadecanoate (n-C16:0) | cytosol | 3.1.1.5 | EEV01120_1 | -
Glycerophosphodiester phosphodiesterase (Glycerophosphoethanolamine) | Sn-Glycero-3-phosphoethanolamine + H2O => Ethanolamine + Glycerol 3-phosphate + H+ | cytosol | 3.1.4.46 | EEV01121_1 | -
Lysophospholipase L2 (2-acylglycerophosphoethanolamine, n-C18:0) | 2-Acyl-sn-glycero-3-phosphoethanolamine (n-C18:0) + H2O => Sn-Glycero-3-phosphoethanolamine + H+ + Octadecanoate (n-C18:0) | cytosol | 3.1.1.5 | EEV01120_1 | -
Phosphatidylglycerol phosphate phosphatase (periplasm, n-C14:0) | H2O + Phosphatidylglycerophosphate (didodecanoyl, n-C12:0) => Phosphatidylglycerol (didodecanoyl, n-C12:0) + Phosphate | periplasm | 3.1.3.27 | - | -
Cardiolipin synthase (periplasmic, n-C12:0) | 2 Phosphatidylglycerol (didodecanoyl, n-C12:0) <=> Cardiolipin (tetradodecanoyl, n-C12:0) + Glycerol | periplasm | - | EEU99715_1 | -
Cardiolipin hydrolase (periplasm, n-C12:0) | Cardiolipin (tetradodecanoyl, n-C12:0) + H2O => H+ + 1,2-didodecanoyl-sn-glycerol 3-phosphate + Phosphatidylglycerol (didodecanoyl, n-C12:0) | periplasm | - | - | -
Phosphatidate phosphatase (periplasmic, n-C12:0) | H2O + 1,2-didodecanoyl-sn-glycerol 3-phosphate => 1,2-Diacyl-sn-glycerol (didodecanoyl, n-C12:0) + Phosphate | periplasm | - | - | -
Phospholipase A2 (phosphatidate, n-C12:0) (periplasm) | H2O + 1,2-didodecanoyl-sn-glycerol 3-phosphate => 1-dodecanoyl-sn-glycerol 3-phosphate + Dodecanoate (n-C12:0) + H+ | periplasm | 3.1.1.4 | - | -
Lysophospholipase L1 (2-acylglycerophosphotidate, n-C12:0) (periplasm) | 1-dodecanoyl-sn-glycerol 3-phosphate + H2O => Dodecanoate (n-C12:0) + Glycerol 3-phosphate + H+ | periplasm | 3.1.1.5 | EEV02614_1 | -
Cardiolipin synthase (periplasmic, n-C14:0) | 2 Phosphatidylglycerol (ditetradecanoyl, n-C14:0) <=> Cardiolipin (tetratetradecanoyl, n-C14:0) + Glycerol | periplasm | - | EEU99715_1 | -
Cardiolipin hydrolase (periplasm, n-C14:0) | Cardiolipin (tetratetradecanoyl, n-C14:0) + H2O => H+ + 1,2-ditetradecanoyl-sn-glycerol 3-phosphate + Phosphatidylglycerol (ditetradecanoyl, n-C14:0) | periplasm | - | - | -
Phospholipase A2 (phosphatidate, n-C14:0) (periplasm) | H2O + 1,2-ditetradecanoyl-sn-glycerol 3-phosphate => 1-tetradecanoyl-sn-glycerol 3-phosphate + H+ + Tetradecanoate (n-C14:0) | periplasm | 3.1.1.4 | - | -
Lysophospholipase L1 (2-acylglycerophosphotidate, n-C14:0) (periplasm) | 1-tetradecanoyl-sn-glycerol 3-phosphate + H2O => Glycerol 3-phosphate + H+ + Tetradecanoate (n-C14:0) | periplasm | 3.1.1.5 | EEV02614_1 | -
Cardiolipin synthase (periplasmic, n-C14:1) | 2 Phosphatidylglycerol (ditetradec-7-enoyl, n-C14:1) <=> Cardiolipin (tetratetradec-7-enoyl, n-C14:1) + Glycerol | periplasm | - | EEU99715_1 | -
Cardiolipin hydrolase (periplasm, n-C14:1) | Cardiolipin (tetratetradec-7-enoyl, n-C14:1) + H2O => H+ + 1,2-ditetradec-7-enoyl-sn-glycerol 3-phosphate + Phosphatidylglycerol (ditetradec-7-enoyl, n-C14:1) | periplasm | - | - | -
Phosphatidate phosphatase (periplasmic, n-C14:1) | H2O + 1,2-ditetradec-7-enoyl-sn-glycerol 3-phosphate => 1,2-Diacyl-sn-glycerol (ditetradec-7-enoyl, n-C14:1) + Phosphate | periplasm | - | - | -
Phospholipase A2 (phosphatidate, n-C14:1) (periplasm) | H2O + 1,2-ditetradec-7-enoyl-sn-glycerol 3-phosphate => 1-tetradec-7-enoyl-sn-glycerol 3-phosphate + H+ + Tetradecenoate (n-C14:1) | periplasm | 3.1.1.4 | - | -
Lysophospholipase L1 (2-acylglycerophosphotidate, n-C14:1) (periplasm) | 1-tetradec-7-enoyl-sn-glycerol 3-phosphate + H2O => Glycerol 3-phosphate + H+ + Tetradecenoate (n-C14:1) | periplasm | 3.1.1.5 | EEV02614_1 | -
Cardiolipin synthase (periplasmic, n-C16:0) | 2 Phosphatidylglycerol (dihexadecanoyl, n-C16:0) <=> Cardiolipin (tetrahexadecanoyl, n-C16:0) + Glycerol | periplasm | - | EEU99715_1 | -
Cardiolipin hydrolase (periplasm, n-C16:0) | Cardiolipin (tetrahexadecanoyl, n-C16:0) + H2O => H+ + 1,2-dihexadecanoyl-sn-glycerol 3-phosphate + Phosphatidylglycerol (dihexadecanoyl, n-C16:0) | periplasm | - | - | -
Phospholipase A2 (phosphatidate, n-C16:0) (periplasm) | H2O + 1,2-dihexadecanoyl-sn-glycerol 3-phosphate => 1-hexadecanoyl-sn-glycerol 3-phosphate + H+ + Hexadecanoate (n-C16:0) | periplasm | 3.1.1.4 | - | -
Lysophospholipase L1 (2-acylglycerophosphotidate, n-C16:0) (periplasm) | 1-hexadecanoyl-sn-glycerol 3-phosphate + H2O => Glycerol 3-phosphate + H+ + Hexadecanoate (n-C16:0) | periplasm | 3.1.1.5 | EEV02614_1 | -
Cardiolipin synthase (periplasmic, n-C16:1) | 2 Phosphatidylglycerol (dihexadec-9-enoyl, n-C16:1) <=> Cardiolipin (tetrahexadec-9-enoyl, n-C16:1) + Glycerol | periplasm | - | EEU99715_1 | -
Cardiolipin hydrolase (periplasm, n-C16:1) | Cardiolipin (tetrahexadec-9-enoyl, n-C16:1) + H2O => H+ + 1,2-dihexadec-9-enoyl-sn-glycerol 3-phosphate + Phosphatidylglycerol (dihexadec-9-enoyl, n-C16:1) | periplasm | - | - | -
Phosphatidate phosphatase (periplasmic, n-C16:1) | H2O + 1,2-dihexadec-9-enoyl-sn-glycerol 3-phosphate => 1,2-Diacyl-sn-glycerol (dihexadec-9-enoyl, n-C16:1) + Phosphate | periplasm | - | - | -
Phospholipase A2 (phosphatidate, n-C16:1) (periplasm) | H2O + 1,2-dihexadec-9-enoyl-sn-glycerol 3-phosphate => 1-hexadec-9-enoyl-sn-glycerol 3-phosphate + H+ + Hexadecenoate (n-C16:1) | periplasm | - | - | -
Lysophospholipase L1 (2-acylglycerophosphotidate, n-C16:1) (periplasm) | 1-hexadec-9-enoyl-sn-glycerol 3-phosphate + H2O => Glycerol 3-phosphate + H+ + Hexadecenoate (n-C16:1) | periplasm | - | EEV02614_1 | -
Cardiolipin synthase (periplasmic, n-C18:0) | 2 Phosphatidylglycerol (dioctadecanoyl, n-C18:0) <=> Cardiolipin (tetraoctadecanoyl, n-C18:0) + Glycerol | periplasm | - | EEU99715_1 | -
Cardiolipin hydrolase (periplasm, n-C18:0) | Cardiolipin (tetraoctadecanoyl, n-C18:0) + H2O => H+ + 1,2-dioctadecanoyl-sn-glycerol 3-phosphate + Phosphatidylglycerol (dioctadecanoyl, n-C18:0) | periplasm | - | - | -
Phospholipase A2 (phosphatidate, n-C18:0) (periplasm) | H2O + 1,2-dioctadecanoyl-sn-glycerol 3-phosphate => 1-octadecanoyl-sn-glycerol 3-phosphate + H+ + Octadecanoate (n-C18:0) | periplasm | 3.1.1.4 | - | -
Lysophospholipase L1 (2-acylglycerophosphotidate, n-C18:0) (periplasm) | 1-octadecanoyl-sn-glycerol 3-phosphate + H2O => Glycerol 3-phosphate + H+ + Octadecanoate (n-C18:0) | periplasm | 3.1.1.5 | EEV02614_1 | -
Cardiolipin synthase (periplasmic, n-C18:1) | 2 Phosphatidylglycerol (dioctadec-11-enoyl, n-C18:1) <=> Cardiolipin (tetraoctadec-11-enoyl, n-C18:1) + Glycerol | periplasm | - | EEU99715_1 | -
Cardiolipin hydrolase (periplasm, n-C18:1) | Cardiolipin (tetraoctadec-11-enoyl, n-C18:1) + H2O => H+ + 1,2-dioctadec-11-enoyl-sn-glycerol 3-phosphate + Phosphatidylglycerol (dioctadec-11-enoyl, n-C18:1) | periplasm | - | - | -
Phosphatidate phosphatase (periplasmic, n-C18:1) | H2O + 1,2-dioctadec-11-enoyl-sn-glycerol 3-phosphate => 1,2-Diacyl-sn-glycerol (dioctadec-11-enoyl, n-C18:1) + Phosphate | periplasm | - | - | -
Phospholipase A1 (phosphatidate, n-C18:1) (periplasm) | H2O + 1,2-dioctadec-11-enoyl-sn-glycerol 3-phosphate => 2-octadec-11-enoyl-sn-glycerol 3-phosphate + Octadecenoate (n-C18:1) | periplasm | - | - | -
Phospholipase A2 (phosphatidate, n-C18:1) (periplasm) | H2O + 1,2-dioctadec-11-enoyl-sn-glycerol 3-phosphate => 1-octadec-11-enoyl-sn-glycerol 3-phosphate + H+ + Octadecenoate (n-C18:1) | periplasm | - | - | -
Lysophospholipase L1 (2-acylglycerophosphotidate, n-C18:1) (periplasm) | 1-octadec-11-enoyl-sn-glycerol 3-phosphate + H2O => Glycerol 3-phosphate + H+ + Octadecenoate (n-C18:1) | periplasm | - | EEV02614_1 | -
Phosphatidylglycerol phosphate phosphatase (periplasm, n-C14:0) | H2O + Phosphatidylglycerophosphate (ditetradecanoyl, n-C14:0) => Phosphatidylglycerol (ditetradecanoyl, n-C14:0) + Phosphate | periplasm | - | - | -
Phosphatidylglycerol phosphate phosphatase (periplasm, n-C14:1) | H2O + Phosphatidylglycerophosphate (ditetradec-7-enoyl, n-C14:1) => Phosphatidylglycerol (ditetradec-7-enoyl, n-C14:1) + Phosphate | periplasm | - | - | -
Phosphatidylglycerol phosphate phosphatase (periplasm, n-C16:0) | H2O + Phosphatidylglycerophosphate (dihexadecanoyl, n-C16:0) => Phosphatidylglycerol (dihexadecanoyl, n-C16:0) + Phosphate | periplasm | 3.1.3.27 | - | -
Phosphatidylglycerol phosphate phosphatase (periplasm, n-C16:1) | H2O + Phosphatidylglycerophosphate (dihexadec-9-enoyl, n-C16:1) => Phosphatidylglycerol (dihexadec-9-enoyl, n-C16:1) + Phosphate | periplasm | 3.1.3.27 | - | -
Phosphatidylglycerol phosphate phosphatase (periplasm, n-C18:0) | H2O + Phosphatidylglycerophosphate (dioctadecanoyl, n-C18:0) => Phosphatidylglycerol (dioctadecanoyl, n-C18:0) + Phosphate | periplasm | 3.1.3.27 | - | -
Phosphatidylglycerol phosphate phosphatase (periplasm, n-C18:1) | H2O + Phosphatidylglycerophosphate (dioctadec-11-enoyl, n-C18:1) => Phosphatidylglycerol (dioctadec-11-enoyl, n-C18:1) + Phosphate | periplasm | 3.1.3.27 | - | -
Phospholipase A1 (phosphatidylethanolamine, n-C12:0) (periplasm) | H2O + Phosphatidylethanolamine (didodecanoyl, n-C12:0) => 2-Acyl-sn-glycero-3-phosphoethanolamine (n-C12:0) + Dodecanoate (n-C12:0) + H+ | periplasm | - | - | -
Phospholipase A1 (phosphatidylethanolamine, n-C14:0) (periplasm) | H2O + Phosphatidylethanolamine (ditetradecanoyl, n-C14:0) => 2-Acyl-sn-glycero-3-phosphoethanolamine (n-C14:0) + H+ + Tetradecanoate (n-C14:0) | periplasm | - | - | -
Phospholipase A1 (phosphatidylethanolamine, n-C14:1) (periplasm) | H2O + Phosphatidylethanolamine (ditetradec-7-enoyl, n-C14:1) => 2-Acyl-sn-glycero-3-phosphoethanolamine (n-C14:1) + H+ + Tetradecenoate (n-C14:1) | periplasm | - | - | -
Phospholipase A1 (phosphatidylethanolamine, n-C16:0) (periplasm) | H2O + Phosphatidylethanolamine (dihexadecanoyl, n-C16:0) => 2-Acyl-sn-glycero-3-phosphoethanolamine (n-C16:0) + H+ + Hexadecanoate (n-C16:0) | periplasm | 3.1.1.32 | - | -
Phospholipase A1 (phosphatidylethanolamine, n-C18:0) (periplasm) | H2O + Phosphatidylethanolamine (dioctadecanoyl, n-C18:0) => 2-Acyl-sn-glycero-3-phosphoethanolamine (n-C18:0) + H+ + Octadecanoate (n-C18:0) | periplasm | 3.1.1.32 | - | -
Phospholipase A1 (phosphatidylethanolamine, n-C18:1) (periplasm) | H2O + Phosphatidylethanolamine (dioctadec-11-enoyl, n-C18:1) => 2-Acyl-sn-glycero-3-phosphoethanolamine (n-C18:1) + H+ + Octadecenoate (n-C18:1) | periplasm | - | - | -
Phospholipase A2 (phosphatidylethanolamine, n-C16:1) (periplasm) | H2O + Phosphatidylethanolamine (dihexadec-9enoyl, n-C16:1) => 1-Acyl-sn-glycero-3-phosphoethanolamine (n-C16:1) + H+ + Hexadecenoate (n-C16:1) | periplasm | - | - | -
Lysophospholipase L1 (2-acylglycerophosphoethanolamine, n-C16:1) (periplasm) | 1-Acyl-sn-glycero-3-phosphoethanolamine (n-C16:1) + H2O => Sn-Glycero-3-phosphoethanolamine + H+ + Hexadecenoate (n-C16:1) | periplasm | - | EEV02614_1 | -
Sulfite reductase | 5 H+ + 3 Nicotinamide adenine dinucleotide - reduced + Sulfite => 3 H2O + Hydrogen sulfide + 3 Nicotinamide adenine dinucleotide | cytosol | - | - | -

Genes: EEV01851_1, EEU99848_1, EEU99126_1, EEU99481_1, EEU99715_1, EEV02006_1, EEU99280_1, EEV00101_1, EEU99648_1, EEU99124_1, EEV01064_1, EEV01121_1, EEV02614_1, EEV01120_1, EEU99711_1, EEV02201_1

Subsystem: Glycerophospholipid metabolism